Fischerella-sp-NIES-3754 (paromita98/RECONSTRUCTION-OF-GENOME-SCALE-METABOLIC-MODEL): umbelliferone biosynthesis
Organism: an organism or community that the file does not name
6 reactions.

1. 4-Coumarate:CoA ligase (AMP-forming), EC 6.2.1.12
   ATP + CoA + 4-Coumarate -> PPi + H+ + AMP + 4-Coumaroyl-CoA  (cytosol)

2. Caffeate:CoA ligase (AMP-forming), EC 6.2.1.12
   ATP + CoA + Caffeate -> PPi + H+ + AMP + Caffeoyl-CoA  (cytosol)

3. Ferulate:CoA ligase (AMP-forming), EC 6.2.1.12
   ATP + CoA + Ferulate -> PPi + H+ + AMP + Feruloyl-CoA  (cytosol)

4. Sinapate:CoA ligase (AMP-forming), EC 6.2.1.12
   ATP + CoA + Sinapate -> PPi + H+ + AMP + Sinapoyl-CoA  (cytosol)

5. trans-Cinnamate:CoA ligase (AMP-forming), EC 6.2.1.12
   ATP + CoA + (E)-Cinnamate -> PPi + H+ + AMP + Cinnamoyl-CoA  (cytosol)

6. 4-coumarate:CoA ligase (AMP-forming), EC 6.2.1.12
   ATP + CoA + 5-Hydroxyferulate -> PPi + AMP + 5-Hydroxyferuloyl-CoA  (cytosol)